genome-scale metabolic model for Pseudomonas aeruginosa PAO1 (medeirosfilho1/Integration-paeruginosa): Tryptophan degradation
Organism: Pseudomonas aeruginosa PAO1
6 reactions and 16 genes.

1. L-tryptophan:oxygen 2,3-oxidoreductase (decyclizing) (rxn00478), EC 1.13.11.11, 1.13.11.52
   O2 + L-Tryptophan => N-Formylkynurenine  (cytosol)
   Genes: kynA
   Note: PROTEIN_ASSOCIATION: Kynull
PROTEIN_CLASS: 1.13.11.11
SOURCE: iMO1056|Opt208964
DGR: -92.1
DGR_ERROR: 1.8
KEGG: R00678
METACYC: null
BIGG: TRPO2|YJR078W
IMO1056: TRPO2
KEGG_PATHWAY: Tryptophan metabolism
METACYC_PATHWAY: null
MODELSEED_PATHWAY: Scenario:Aromatic amino acid degradation/Phenylalanine to Tyrosine;Scenario:NAD and NADP cofactor biosynthesis global/Nicotinamide and PRPP to NAD;Scenario:NAD and NADP cofactor biosynthesis global/Nicotinate and PRPP to NAD;Scenario:NAD and NADP cofactor biosynthesis global/NAD to NADP;Scenario:NAD and NADP cofactor biosynthesis global/Tryptophan and P

2. N-Formyl-L-kynurenine amidohydrolase (rxn01437), EC 3.5.1.9
   H2O + N-Formylkynurenine <=> Formate + H+ + L-Kynurenine  (cytosol)
   Genes: kynB
   Note: PROTEIN_ASSOCIATION: KynB
PROTEIN_CLASS: 3.5.1.9
SOURCE: iMO1056|Opt208964
DGR: -0.5
DGR_ERROR: 1.01
KEGG: R01959
METACYC: null
BIGG: FKYNH|U53
IMO1056: FKYNH
KEGG_PATHWAY: Tryptophan metabolism|Glyoxylate and dicarboxylate metabolism
METACYC_PATHWAY: null
MODELSEED_PATHWAY: Scenario:Aromatic amino acid degradation/Phenylalanine to Tyrosine;Scenario:NAD and NADP cofactor biosynthesis global/Nicotinamide and PRPP to NAD;Scenario:NAD and NADP cofactor biosynthesis global/Nicotinate and PRPP to NAD;Scenario:NAD and NADP cofactor biosynthesis global/NAD to NADP;Scenario:NAD and NADP cofactor biosy

3. L-Kynurenine hydrolase (rxn00728), EC 3.7.1.3
   H2O + L-Kynurenine => L-Alanine + H+ + Anthranilate  (cytosol)
   Genes: kynU
   Note: PROTEIN_ASSOCIATION: KynU
PROTEIN_CLASS: 3.7.1.3
SOURCE: iMO1056
DGR: -12.81
DGR_ERROR: 0.56
KEGG: R00987
METACYC: null
BIGG: KYN|KYNASE2|YLR231C_1
IMO1056: KYNASE2
KEGG_PATHWAY: Tryptophan metabolism
METACYC_PATHWAY: null
MODELSEED_PATHWAY: null
REFERENCES: null

4. L-Kynurenine,NADPH:oxygen oxidoreductase (3-hydroxylating) (rxn01438), EC 1.14.13.9
   NADPH + O2 + H+ + L-Kynurenine => H2O + NADP + 3-Hydroxy-L-kynurenine  (cytosol)
   Genes: PA4899
   Note: PROTEIN_ASSOCIATION: PA4899
PROTEIN_CLASS: 1.14.13.9
SOURCE: Curation
DGR: -95.83
DGR_ERROR: 1.31
KEGG: R01960
METACYC: null
BIGG: KYN3OX
IMO1056: null
KEGG_PATHWAY: Tryptophan metabolism
METACYC_PATHWAY: null
MODELSEED_PATHWAY: Scenario:NAD and NADP cofactor biosynthesis global/Nicotinamide and PRPP to NAD;Scenario:NAD and NADP cofactor biosynthesis global/Nicotinate and PRPP to NAD;Scenario:NAD and NADP cofactor biosynthesis global/Aspartate and PRPP to NAD;Scenario:NAD and NADP cofactor biosynthesis global/Ribosylnicotinamide to NAD;Scenario:NAD and NADP cofactor biosynthesis global/NAD to 

5. 3-Hydroxy-L-kynurenine hydrolase (rxn01930), EC 3.7.1.3
   H2O + 3-Hydroxy-L-kynurenine => L-Alanine + H+ + 3-Hydroxyanthranilate  (cytosol)
   Genes: kynU
   Note: PROTEIN_ASSOCIATION: KynU
PROTEIN_CLASS: 3.7.1.3
SOURCE: Opt208964
DGR: -12.81
DGR_ERROR: 0.56
KEGG: R02668
METACYC: null
BIGG: HKYNH
IMO1056: null
KEGG_PATHWAY: Tryptophan metabolism
METACYC_PATHWAY: null
MODELSEED_PATHWAY: Scenario:NAD and NADP cofactor biosynthesis global/Nicotinamide and PRPP to NAD;Scenario:NAD and NADP cofactor biosynthesis global/Nicotinate and PRPP to NAD;Scenario:NAD and NADP cofactor biosynthesis global/Aspartate and PRPP to NAD;Scenario:NAD and NADP cofactor biosynthesis global/Ribosylnicotinamide to NAD;Scenario:NAD and NADP cofactor biosynthesis global/NAD to NADP

6. Indole-3-acetaldehyde:NAD+ oxidoreductase (cytoplasm) (rxn01937), EC 1.2.1.3
   H2O + NAD + Indoleacetaldehyde => NADH + 2 H+ + Indoleacetate  (cytosol)
   Genes: (PA0219) or (PA0366) or (PA0747) or (PA1027) or (PA1601) or (PA2125) or (PA2217) or (PA2378) or (PA3504) or (PA4073) or (PA4189) or (PA4899) or (PA5312)
   Note: PROTEIN_ASSOCIATION: PA0219 or PA0366 or PA0747 or PA1027 or PA1601 or PA2125 or PA2217 or PA2378 or PA3504 or PA4073 or PA4189 or PA4899 or PA5312
PROTEIN_CLASS: 1.2.1.3
SOURCE: Curation
DGR: -9.8
DGR_ERROR: 1.18
KEGG: R02678
METACYC: RXN-10715.c|RXN-5581.c.metaexp.NAD_NADH
BIGG: null
IMO1056: null
KEGG_PATHWAY: Tryptophan metabolism
METACYC_PATHWAY: Amino-Acid-Degradation|Degradation|PWY-3162|PWY-6307|TRYPTOPHAN-DEG
MODELSEED_PATHWAY: null
REFERENCES: null